# Cardiolipin Biosynthesis CL(11:0/i-14:0/i-14:0/i-14:0) (SMP0614566)

Organism: Rattus norvegicus
Category: Metabolite Pathway / Metabolic
Propagated by homology from SMP0187762

## Description
Cardiolipin (CL) is an important component of the inner mitochondrial membrane where it constitutes about 20% of the total lipid composition. It is essential for the optimal function of numerous enzymes that are involved in mitochondrial energy metabolism (Wikipedia). Cardiolipin biosynthesis occurs mainly in the mitochondria, but there also exists an alternative synthesis route for CDP-diacylglycerol that takes place in the endoplasmic reticulum. This second route may supplement this pathway. All membrane-localized enzymes are coloured dark green in the image. First, dihydroxyacetone phosphate (or glycerone phosphate) from glycolysis is used by the cytosolic enzyme glycerol-3-phosphate dehydrogenase [NAD(+)] to synthesize sn-glycerol 3-phosphate. Second, the mitochondrial outer membrane enzyme glycerol-3-phosphate acyltransferase esterifies an acyl-group to the sn-1 position of sn-glycerol 3-phosphate to form 1-acyl-sn-glycerol 3-phosphate (lysophosphatidic acid or LPA). Third, the enzyme 1-acyl-sn-glycerol-3-phosphate acyltransferase converts LPA into phosphatidic acid (PA or 1,2-diacyl-sn-glycerol 3-phosphate) by esterifying an acyl-group to the sn-2 position of the glycerol backbone. PA is then transferred to the inner mitochondrial membrane to continue cardiolipin synthesis. Fourth, magnesium-dependent phosphatidate cytidylyltransferase catalyzes the conversion of PA into CDP-diacylglycerol. Fifth, CDP-diacylglycerol--glycerol-3-phosphate 3-phosphatidyltransferase synthesizes phosphatidylglycerophosphate (PGP). Sixth, phosphatidylglycerophosphatase and protein-tyrosine phosphatase dephosphorylates PGP to form phosphatidylglycerol (PG). Last, cardiolipin synthase catalyzes the synthesis of cardiolipin by transferring a phosphatidyl group from a second CDP-diacylglycerol to PG. It requires a divalent metal cation cofactor.

## References
PMID 15057822, PMID 22673903, PMID 15489334, PMID 15632090